Cardiolipin Biosynthesis CL(10:0/18:2(9Z,11Z)/19:0/21:0) (SMP0178761)

Organism: Homo sapiens
Category: Metabolite Pathway / Metabolic

Description
Cardiolipin (CL) is an important component of the inner mitochondrial membrane where it constitutes about 20% of the total lipid composition. It is essential for the optimal function of numerous enzymes that are involved in mitochondrial energy metabolism (Wikipedia). Cardiolipin biosynthesis occurs mainly in the mitochondria, but there also exists an alternative synthesis route for CDP-diacylglycerol that takes place in the endoplasmic reticulum. This second route may supplement this pathway. All membrane-localized enzymes are coloured dark green in the image. First, dihydroxyacetone phosphate (or glycerone phosphate) from glycolysis is used by the cytosolic enzyme glycerol-3-phosphate dehydrogenase [NAD(+)] to synthesize sn-glycerol 3-phosphate. Second, the mitochondrial outer membrane enzyme glycerol-3-phosphate acyltransferase esterifies an acyl-group to the sn-1 position of sn-glycerol 3-phosphate to form 1-acyl-sn-glycerol 3-phosphate (lysophosphatidic acid or LPA). Third, the enzyme 1-acyl-sn-glycerol-3-phosphate acyltransferase converts LPA into phosphatidic acid (PA or 1,2-diacyl-sn-glycerol 3-phosphate) by esterifying an acyl-group to the sn-2 position of the glycerol backbone. PA is then transferred to the inner mitochondrial membrane to continue cardiolipin synthesis. Fourth, magnesium-dependent phosphatidate cytidylyltransferase catalyzes the conversion of PA into CDP-diacylglycerol. Fifth, CDP-diacylglycerol--glycerol-3-phosphate 3-phosphatidyltransferase synthesizes phosphatidylglycerophosphate (PGP). Sixth, phosphatidylglycerophosphatase and protein-tyrosine phosphatase dephosphorylates PGP to form phosphatidylglycerol (PG). Last, cardiolipin synthase catalyzes the synthesis of cardiolipin by transferring a phosphatidyl group from a second CDP-diacylglycerol to PG. It requires a divalent metal cation cofactor.

References
PMID 16678169, PMID 21173190, PMID 22409430, PMID 18238778, PMID 16460752, PMID 24549054, PMID 7772607, PMID 14702039, PMID 17974005